draftMeliloti (diCenzo-GC/Tn-Core): Cysteine and methionine metabolism
Organism: an organism or community that the file does not name
20 reactions and 27 genes.
The model file names no subsystems; reactions are grouped by the subsystem or pathway that their identifiers have in BiGG, VMH, KEGG or MetaCyc, so a group may be only a fragment of its pathway.

reaction | equation | compartment | EC | gene rule | PMID
acetyl CoA L serine O acetyltransferase | Acetyl-CoA + L-Serine -> CoA + O-Acetyl-L-serine | cytosol | 2.3.1.30 | smc02113 | -
O3 acetyl L serine hydrogen sulfide 2 amino 2 carboxyethyltransferase | O-Acetyl-L-serine + H2S -> L-Cysteine + Acetate | cytosol | 2.5.1.47, 2.5.1.65 | smc00421 or smc01174 | -
O-Acetyl-L-homoserine succinate-lyase (adding cysteine) | L-Cysteine + O-Acetyl-L-homoserine <-> H+ + Acetate + Cystathionine | cytosol | 2.5.1.48 | smc01976 or smc01666 or smc02595 | -
L Cysteine hydrogen sulfide lyase deaminating pyruvate forming | H2O + L-Cysteine -> H+ + NH3 + Pyruvate + H2S | cytosol | 4.1.99.1, 4.4.1.1, 4.4.1.28 | smc02117 | -
3-sulfolactate bisulfite-lyase | 3-Sulfolactate <-> Pyruvate + Sulfite | cytosol | 4.4.1.24 | sma0722 or smc00290 | -
O4 succinyl L homoserine hydrogen sulfide S 3 amino 3 carboxypropyltransferase | H2S + O-Succinyl-L-homoserine -> Succinate + Homocysteine | cytosol | 2.5.1.-, 2.5.1.48 | smc01809 or smc02217 | -
5-Methyltetrahydrofolate:L-homocysteine S-methyltransferase | 5-Methyltetrahydrofolate + Homocysteine <-> Tetrahydrofolate + L-Methionine | cytosol | 2.1.1.13 | smc03112 | -
ATP L methionine S adenosyltransferase | ATP + H2O + L-Methionine -> PPi + H+ + Phosphate + S-Adenosyl-L-methionine | cytosol | 2.5.1.6 | smc01109 | -
L-methionine:oxidized-thioredoxin S-oxidoreductase | H2O + trdox + L-Methionine <-> trdrd + L-Methionine S-oxide | cytosol | 1.8.4.13, 1.8.4.14 | smc02885 or sma1896 | -
O acetyl L homoserine acetate lyase L homocysteine forming | H2S2O3 + trdrd + O-Acetyl-L-homoserine -> H+ + Acetate + Sulfite + trdox + Homocysteine | cytosol | - | smc01809 or smc02217 | -
S-Adenosyl-L-homocysteine hydrolase | H2O + S-Adenosyl-homocysteine <-> Homocysteine + Adenosine | cytosol | 3.3.1.1 | smc02755 or sma1724 | -
O acetyl L homoserine hydrogen sulfide S 3 amino 3 carboxypropyltransferase | H2S + O-Acetyl-L-homoserine -> Acetate + Homocysteine | cytosol | 2.5.1.49, 4.2.99.10 | smc01809 or smc02217 | -
Methylthioadenosine methylthioribohydrolase | H2O + 5-Methylthioadenosine <-> Adenine + 5-Methylthio-D-ribose | cytosol | 3.2.2.16, 3.2.2.9 | smc00395 and smc00395 | -
S-Adenosyl-L-homocysteine homocysteinylribohydrolase | H2O + S-Adenosyl-homocysteine <-> Adenine + S-Ribosylhomocysteine | cytosol | 3.2.2.9 | smc00395 and smc00395 | -
ATP:S5-methyl-5-thio-D-ribose 1-phosphotransferase | ATP + 5-Methylthio-D-ribose <-> H+ + ADP + methylthioribose-1-phosphate | cytosol | 2.7.1.100 | smb20623 | -
5-Methylthio-5-deoxy-D-ribose-1-phosphate ketol-isomerase | methylthioribose-1-phosphate <-> methylthioribulose-1-phosphate | cytosol | 5.3.1.23 | smb20624 | -
Acetyl-CoA:L-homoserine O-acetyltransferase | Acetyl-CoA + L-Homoserine -> CoA + O-Acetyl-L-homoserine | cytosol | 2.3.1.31 | smc02450 | -
3-Mercaptolactate:NAD+ oxidoreductase | NAD + 3-Mercaptolactate <-> H+ + NADH + Mercaptopyruvate | cytosol | 1.1.1.27 | smb20858 or smb20850 or smc01712 or smc01740 or sma0404 | -
Succinyl-CoA:L-homoserine O-succinyltransferase | Succinyl-CoA + L-Homoserine -> CoA + O-Succinyl-L-homoserine | cytosol | 2.3.1.46 | smc03797 | -
O Succinyl L homoserine succinate lyase deaminating 2 oxobutanoate forming | H2O + O-Succinyl-L-homoserine -> H+ + NH3 + Succinate + 2-Oxobutyrate | cytosol | 2.5.1.48, 4.3.1.- | smc02595 or smc01666 or smc01976 | -